One subsystem of GCF_964063385.1_Latilactobacillus_curvatus_J116_protein_gapfilled_noO2_appliedMedium (Shinzen31/models_gapfilled), a genome-scale metabolic model of an organism or community that the file does not name: 10 reactions and 6 genes.
The model file names no subsystems; reactions are grouped by the subsystem or pathway that their identifiers have in BiGG, VMH, KEGG or MetaCyc, so a group may be only a fragment of its pathway.

reaction | equation | compartment | EC | gene rule | PMID
Phosphatidylglycerol cholinephosphohydrolase | Phosphatidylglycerol + H2O <-> 1,2-Diacyl-sn-glycerol + H+ + Glycerol-3-phosphate | cytosol | - | - | -
sn-Glycerol-3-phosphate:NADP+ 2-oxidoreductase | NADP + Glycerol-3-phosphate <-> NADPH + H+ + Glycerone-phosphate | cytosol | 1.1.1.94 | WP_004265961.1 | -
sn-Glycerol-3-phosphate:(acceptor) 2-oxidoreductase | FAD + H+ + Glycerol-3-phosphate <-> Glycerone-phosphate + FADH2 | cytosol | 1.1.5.3, 1.1.99.5 | WP_367370335.1 | -
sn-Glycerol-3-phosphate:NAD+ 2-oxidoreductase | NAD + Glycerol-3-phosphate <-> NADH + H+ + Glycerone-phosphate | cytosol | 1.1.1.8, 1.1.1.94 | WP_004265961.1 | -
CTP:sn-glycerol-3-phosphate cytidylyltransferase | CTP + Glycerol-3-phosphate -> CDPglycerol + PPi | cytosol | 2.7.7.39 | WP_011375268.1 | -
CTP:1,2-diacyl-sn-glycerol 3-phosphotransferase | CTP + 1,2-Diacyl-sn-glycerol <-> H+ + CDP + 1,2-diacyl-sn-glycerol 3-phosphate | cytosol | 2.7.1.174 | - | -
Phosphatidylethanolamine 2-acylhydrolase | H2O + Phosphatidylethanolamine <-> Carboxylic acid + H+ + L-2-Lysophosphatidylethanolamine | cytosol | 3.1.1.4 | - | -
phosphatidylethanolamine 2-acylhydrolase | H2O + Phosphatidylethanolamine <-> H+ + L-2-Lysophosphatidylethanolamine + Fatty acid | cytosol | - | - | -
sn-Glycero-3-phosphoethanolamine glycerophosphohydrolase | Glycerophosphoethanolamine + H2O -> Aminoethanol + H+ + Glycerol-3-phosphate | cytosol | 3.1.4.2, 3.1.4.46 | WP_076787725.1 or WP_251931501.1 or WP_076789819.1 | -
sn-Glycero-3-phosphocholine glycerophosphohydrolase | Glycerophosphocholine + H2O -> H+ + Glycerol-3-phosphate + Choline | cytosol | 3.1.4.2, 3.1.4.46 | WP_076787725.1 or WP_251931501.1 or WP_076789819.1 | -

Genes: WP_004265961.1, WP_011375268.1, WP_367370335.1, WP_076787725.1, WP_251931501.1, WP_076789819.1

Subsystem: Glycerophospholipid metabolism